Phenylalanine/phenylacetate degradation in an organism or community that the file does not name
Subsystem of Result_A_niger_iMA871 (ankueken/SCC), a genome-scale metabolic model of an organism or community that the file does not name. It holds 20 reactions and 4 genes.

- Phenylpyruvate -> CO2 + Phenylacetaldehyde. Phenylpyruvate decarboxylase, no gene assigned.
- H2O + NAD(+) + Phenylacetaldehyde -> NADH + Phenylacetate. Phenylacetaldehyde dehydrogenase, encoded by g175251.
- NADPH + Oxygen + Phenylacetate -> H2O + NADP(+) + 4-hydroxyphenylacetic acid. Phenylacetate hydroxylase, no gene assigned.
- NADPH + Oxygen + 4-hydroxyphenylacetic acid -> H2O + NADP(+) + 4-hydroxymandelate. 4-hydroxyphenylacetic acid monoxygenase, no gene assigned.
- NAD(+) + 4-hydroxymandelate -> NADH + 4-hydroxybenzoylformic acid. 4-hydroxymandelate dehydrogenase, no gene assigned.
- 4-hydroxybenzoylformic acid -> 4-hydroxybenzaldehyde + CO2. 4-hydroxybenzoylformic acid decarboxylase, no gene assigned.
- H2O + 4-hydroxybenzaldehyde + NAD(+) -> 4-hydroxybenzoic acid + NADH. 4-hydroxybenzaldehyde dehydrogenase, no gene assigned.
- 4-hydroxybenzoic acid + NADH -> H2O + 4-hydroxybenzaldehyde + NAD(+). 4-hydroxybenzaldehyde dehydrogenase, no gene assigned.
- 4-hydroxybenzoic acid + NADPH + Oxygen -> H2O + NADP(+) + Protocatechuate. 4-hydroxybenzoate 3-hydroxylase, no gene assigned.
- H2O + NADP(+) + Protocatechuate -> 4-hydroxybenzoic acid + NADPH + Oxygen. 4-hydroxybenzoate 3-hydroxylase, no gene assigned.
- H2O + NADP(+) + 4-hydroxymandelate -> NADPH + Oxygen + 4-hydroxyphenylacetic acid. 4-hydroxyphenylacetic acid monoxygenase, no gene assigned.
- NADP(+) + 4-hydroxymandelate -> NADPH + 4-hydroxybenzoylformic acid. 4-hydroxymandelate dehydrogenase, no gene assigned.
- NADH + Phenylacetate -> H2O + NAD(+) + Phenylacetaldehyde. Phenylacetaldehyde dehydrogenase, encoded by g175251.
- NADPH + Oxygen + Phenylacetate -> H2O + 2-hydroxyphenylacetic acid + NADP(+). Phenylacetate 2-hydroxylase, no gene assigned.
- 2-hydroxyphenylacetic acid + NADPH + Oxygen -> H2O + NADP(+) + Homogentisate. 2-Phenylacetate 5-hydroxylase, no gene assigned.
- Oxygen + Homogentisate -> maleylacetoacetate. Homogentisate oxygenase, encoded by g178499.
- maleylacetoacetate -> 4-Fumarylacetoacetate. Maleylacetoacetate isomerase, encoded by g180792.
- 4-Fumarylacetoacetate -> maleylacetoacetate. Maleylacetoacetate isomerase, encoded by g180792.
- maleylacetoacetate -> Oxygen + Homogentisate. Homogentisate oxygenase, encoded by g178499.
- H2O + 4-Fumarylacetoacetate -> Acetoacetate + Fumarate. Fumarylacetoacetase, encoded by g37286.